Vitamin B6 metabolism in Christensenella hongkongensis
Subsystem of 270498.27 (emmamglass/ProbioticsAndWomensHealth), a genome-scale metabolic model of Christensenella hongkongensis. It holds 8 reactions and 5 genes.
The model file names no subsystems; reactions are grouped by the subsystem or pathway that their identifiers have in BiGG, VMH, KEGG or MetaCyc, so a group may be only a fragment of its pathway.
The model names genes by KEGG entries, such as rhj:HZY79_12550. These are probably homologs, not this organism's own genes.

- 4-(Phosphonooxy)-threonine + NAD ⇌ 2-Amino-3-oxo-4-phosphonooxybutyrate + NADH + H+ in the cytosol. NAD-dependent threonine 4-phosphate dehydrogenase (EC 1.1.1.262), encoded by rhj:HZY79_12550.
- H+ + 2-Amino-3-oxo-4-phosphonooxybutyrate → 3-Amino-2-oxopropyl phosphate + CO2 in the cytosol. rxn05116, encoded by rhj:HZY79_12550.
- H2O + 4-(Phosphonooxy)-threonine → 4-Hydroxy-L-threonine + Phosphate in the cytosol. O-Phospho-4-hydroxy-L-threonine phospho-lyase (adding water) (EC 4.2.3.1), encoded by ths:TES1_0052 or cmiu:B1H56_08020.
- 4-(Phosphonooxy)-threonine + 2-Oxoglutarate ⇌ 2-Oxo-3-hydroxy-4-phosphobutanoate + L-Glutamate in the cytosol. O-Phospho-4-hydroxy-L-threonine:2-oxoglutarate aminotransferase (EC 2.6.1.52), encoded by cmiu:B1H56_12465.
- Pyridoxine phosphate + O2 → Pyridoxal phosphate + H2O2 in the cytosol. 1.4.3.5 (Plastidal), encoded by aui:APT62_02020.
- H2O + O2 + Pyridoxamine phosphate → NH3 + Pyridoxal phosphate + H2O2 in the cytosol. 1.4.3.5 (Plastidal), encoded by aui:APT62_02020.
- Pyridoxol + O2 → Pyridoxal + H2O2 in the cytosol. Pyridoxine:oxygen oxidoreductase (deaminating) (EC 1.1.3.12, 1.4.3.5), encoded by aui:APT62_02020.
- PM + H2O + O2 → NH3 + H2O2 + Pyridoxal in the cytosol. Pyridoxamine:oxygen oxidoreductase (deaminating) (EC 1.4.3.5), encoded by aui:APT62_02020.

Genes: rhj:HZY79_12550, ths:TES1_0052, cmiu:B1H56_08020, cmiu:B1H56_12465, aui:APT62_02020